KBase model GCF_000008305.1: Transport
Organism: Mesoplasma florum L1
36 reactions and 12 genes.
The model file names no subsystems; reactions are grouped by the subsystem or pathway that their identifiers have in BiGG, VMH, KEGG or MetaCyc, so a group may be only a fragment of its pathway.

- H2O [cytosol] + ATP [cytosol] + Pb [cytosol] -> ADP [cytosol] + Phosphate [cytosol] + H+ [cytosol] + Pb [extracellular space]. Lead (Pb+2) ABC transporter, encoded by MFL_RS01600 [Mfl305] and MFL_RS01850 [Mfl356].
- H2O [cytosol] + ATP [cytosol] + L-alanylglycine [extracellular space] -> ADP [cytosol] + Phosphate [cytosol] + H+ [cytosol] + L-alanylglycine [cytosol]. oligopeptide-transporting ATPase (EC 3.6.3.23, 3.A.1.5.-), encoded by MFL_RS03700 [Mfl097] or oppC [Mfl095] or MFL_RS03695 [Mfl096] or oppA [Mfl098].
- H2O [cytosol] + ATP [cytosol] + ala-L-Thr-L [extracellular space] -> ADP [cytosol] + Phosphate [cytosol] + H+ [cytosol] + ala-L-Thr-L [cytosol]. Dipeptide transport via ABC system (ala-thr) (EC 3.A.1.5.-), encoded by MFL_RS03700 [Mfl097] or oppC [Mfl095] or MFL_RS03695 [Mfl096] or oppA [Mfl098].
- H2O [cytosol] + ATP [cytosol] + ala-L-glu-L [extracellular space] -> ADP [cytosol] + Phosphate [cytosol] + H+ [cytosol] + ala-L-glu-L [cytosol]. Dipeptide transport via ABC system (ala-glu) (EC 3.A.1.5.-), encoded by MFL_RS03700 [Mfl097] or oppC [Mfl095] or MFL_RS03695 [Mfl096] or oppA [Mfl098].
- Phosphoenolpyruvate [cytosol] + Salicin [extracellular space] <-> Pyruvate [cytosol] + Salicin-6P [cytosol]. salicin transport via PEP:Pyr PTS, encoded by ptsP [Mfl519].
- H2O [cytosol] + ATP [cytosol] + Cys-Gly [extracellular space] -> ADP [cytosol] + Phosphate [cytosol] + H+ [cytosol] + Cys-Gly [cytosol]. oligopeptide-transporting ATPase (EC 3.6.3.23, 3.A.1.5.-), encoded by MFL_RS03700 [Mfl097] or oppC [Mfl095] or MFL_RS03695 [Mfl096] or oppA [Mfl098].
- H2O [cytosol] + ATP [cytosol] + Gly-Met [extracellular space] -> ADP [cytosol] + Phosphate [cytosol] + H+ [cytosol] + Gly-Met [cytosol]. oligopeptide-transporting ATPase (EC 3.6.3.23, 3.A.1.5.-), encoded by MFL_RS03700 [Mfl097] or oppC [Mfl095] or MFL_RS03695 [Mfl096] or oppA [Mfl098].
- H2O [cytosol] + ATP [cytosol] + ala-L-asp-L [extracellular space] -> ADP [cytosol] + Phosphate [cytosol] + H+ [cytosol] + ala-L-asp-L [cytosol]. oligopeptide-transporting ATPase (EC 3.6.3.23, 3.A.1.5.-), encoded by MFL_RS03700 [Mfl097] or oppC [Mfl095] or MFL_RS03695 [Mfl096] or oppA [Mfl098].
- H2O [cytosol] + ATP [cytosol] + Gly-Phe [extracellular space] -> ADP [cytosol] + Phosphate [cytosol] + H+ [cytosol] + Gly-Phe [cytosol]. Gly-Phe ABC transporters (EC 3.A.1.5.-), encoded by MFL_RS03700 [Mfl097] or oppC [Mfl095] or MFL_RS03695 [Mfl096] or oppA [Mfl098].
- H2O [cytosol] + ATP [cytosol] + Gly-Cys [extracellular space] -> ADP [cytosol] + Phosphate [cytosol] + H+ [cytosol] + Gly-Cys [cytosol]. Gly-Cys ABC transporters (EC 3.A.1.5.-), encoded by MFL_RS03700 [Mfl097] or oppC [Mfl095] or MFL_RS03695 [Mfl096] or oppA [Mfl098].
- H2O [cytosol] + ATP [cytosol] + Gly-Gln [extracellular space] -> ADP [cytosol] + Phosphate [cytosol] + H+ [cytosol] + Gly-Gln [cytosol]. oligopeptide-transporting ATPase (EC 3.6.3.23, 3.A.1.5.-), encoded by MFL_RS03700 [Mfl097] or oppC [Mfl095] or MFL_RS03695 [Mfl096] or oppA [Mfl098].
- H+ [extracellular space] + Riboflavin [extracellular space] <-> H+ [cytosol] + Riboflavin [cytosol]. riboflavin transport in via proton symport, encoded by MFL_RS03080 [Mfl576].
- H2O [cytosol] + ATP [cytosol] + Mg [extracellular space] -> ADP [cytosol] + Phosphate [cytosol] + H+ [cytosol] + Mg [cytosol]. Mg2+-importing ATPase (EC 3.6.3.2, 7.2.2.m), no gene assigned.
- H2O [cytosol] + ATP [cytosol] + Thyminose [extracellular space] -> ADP [cytosol] + Phosphate [cytosol] + H+ [cytosol] + Thyminose [cytosol]. monosaccharide-transporting ATPase (EC 3.6.3.17), encoded by MFL_RS03530 [Mfl666] and MFL_RS03535 [Mfl667].
- H2O [cytosol] + ATP [cytosol] + Gly-Tyr [extracellular space] -> ADP [cytosol] + Phosphate [cytosol] + H+ [cytosol] + Gly-Tyr [cytosol]. Gly-Try ABC transporters (EC 3.A.1.5.-), encoded by MFL_RS03700 [Mfl097] or oppC [Mfl095] or MFL_RS03695 [Mfl096] or oppA [Mfl098].
- H2O [cytosol] + ATP [cytosol] + Ala-Leu [extracellular space] -> ADP [cytosol] + Phosphate [cytosol] + H+ [cytosol] + Ala-Leu [cytosol]. oligopeptide-transporting ATPase (EC 3.6.3.23, 3.A.1.5.-), encoded by MFL_RS03700 [Mfl097] or oppC [Mfl095] or MFL_RS03695 [Mfl096] or oppA [Mfl098].
- H2O [cytosol] + ATP [cytosol] + gly-asp-L [extracellular space] -> ADP [cytosol] + Phosphate [cytosol] + H+ [cytosol] + gly-asp-L [cytosol]. oligopeptide-transporting ATPase (EC 3.6.3.23), encoded by MFL_RS03700 [Mfl097] or oppC [Mfl095] or MFL_RS03695 [Mfl096] or oppA [Mfl098].
- H+ [extracellular space] + HYXN [extracellular space] <-> H+ [cytosol] + HYXN [cytosol]. Hypoxanthine ion-coupled transport, encoded by MFL_RS02195 [Mfl413].
- H2O [cytosol] + ATP [cytosol] + gly-pro-L [extracellular space] -> ADP [cytosol] + Phosphate [cytosol] + H+ [cytosol] + gly-pro-L [cytosol]. Dipeptide transport via ABC system (gly-pro-L) (EC 3.A.1.5.-), encoded by MFL_RS03700 [Mfl097] or oppC [Mfl095] or MFL_RS03695 [Mfl096] or oppA [Mfl098].
- H2O [cytosol] + ATP [cytosol] + D-Ribose [cytosol] -> ADP [cytosol] + Phosphate [cytosol] + H+ [cytosol] + D-Ribose [extracellular space]. D-ribose transport out via ABC system (EC 3.A.1.2.-), encoded by MFL_RS03530 [Mfl666] and MFL_RS03535 [Mfl667].
- H2O [cytosol] + ATP [cytosol] + Gly-Leu [extracellular space] -> ADP [cytosol] + Phosphate [cytosol] + H+ [cytosol] + Gly-Leu [cytosol]. Gly-Leu ABC transporters (EC 3.A.1.5.-), encoded by MFL_RS03700 [Mfl097] or oppC [Mfl095] or MFL_RS03695 [Mfl096] or oppA [Mfl098].
- O2 [extracellular space] <-> O2 [cytosol]. O2 transport via diffusion, no gene assigned.
- H2O [cytosol] + ATP [cytosol] + gly-glu-L [extracellular space] -> ADP [cytosol] + Phosphate [cytosol] + H+ [cytosol] + gly-glu-L [cytosol]. Dipeptide transport via ABC system (gly-glu), encoded by MFL_RS03700 [Mfl097] or oppC [Mfl095] or MFL_RS03695 [Mfl096] or oppA [Mfl098].
- H2O [cytosol] + ATP [cytosol] + Ala-Gln [extracellular space] -> ADP [cytosol] + Phosphate [cytosol] + H+ [cytosol] + Ala-Gln [cytosol]. oligopeptide-transporting ATPase (EC 3.6.3.23, 3.A.1.5.-), encoded by MFL_RS03700 [Mfl097] or oppC [Mfl095] or MFL_RS03695 [Mfl096] or oppA [Mfl098].
- H+ [extracellular space] + Uracil [extracellular space] <-> H+ [cytosol] + Uracil [cytosol]. Uracil permease (EC 2.A.40.-.-), encoded by MFL_RS03490 [Mfl658].
- H2O [cytosol] + ATP [cytosol] + met-L-ala-L [extracellular space] -> ADP [cytosol] + Phosphate [cytosol] + H+ [cytosol] + met-L-ala-L [cytosol]. Dipeptide transport via ABC system (met-ala) (EC 3.A.1.5.-), encoded by MFL_RS03700 [Mfl097] or oppC [Mfl095] or MFL_RS03695 [Mfl096] or oppA [Mfl098].
- H2O [cytosol] + ATP [cytosol] + gly-asn-L [extracellular space] -> ADP [cytosol] + Phosphate [cytosol] + H+ [cytosol] + gly-asn-L [cytosol]. Dipeptide transport via ABC system (gly-asn) (EC 3.A.1.5.-), encoded by MFL_RS03700 [Mfl097] or oppC [Mfl095] or MFL_RS03695 [Mfl096] or oppA [Mfl098].
- H2O [cytosol] + ATP [cytosol] + Ala-His [extracellular space] -> ADP [cytosol] + Phosphate [cytosol] + H+ [cytosol] + Ala-His [cytosol]. oligopeptide-transporting ATPase (EC 3.6.3.23, 3.A.1.5.-), encoded by MFL_RS03700 [Mfl097] or oppC [Mfl095] or MFL_RS03695 [Mfl096] or oppA [Mfl098].
- CO2 [extracellular space] <-> CO2 [cytosol]. CO2 transporter via diffusion, no gene assigned.
- Co2+ [extracellular space] -> Co2+ [cytosol]. cobalt transport in/out via permease (no H+), no gene assigned.
- Zn2+ [extracellular space] + H+ [cytosol] + K+ [cytosol] -> Zn2+ [cytosol] + H+ [extracellular space] + K+ [extracellular space]. ZN2t4, no gene assigned.
- Cl- [extracellular space] -> Cl- [cytosol]. chlorideion transport out via diffusion, no gene assigned.
- Sulfate [extracellular space] + H+ [extracellular space] -> Sulfate [cytosol] + H+ [cytosol]. sulfate transport in via proton symport (EC 2.A.53.-.-), no gene assigned.
- NH3 [extracellular space] + K+ [cytosol] -> NH3 [cytosol] + K+ [extracellular space]. ammonium transport out via K+ antiport, no gene assigned.
- H2O [cytosol] + ATP [cytosol] + Cu2+ [extracellular space] -> ADP [cytosol] + Phosphate [cytosol] + Cu2+ [cytosol] + H+ [cytosol]. Copper transport via ABC system, encoded by MFL_RS01600 [Mfl305] and MFL_RS01850 [Mfl356].
- H2O [cytosol] + ATP [cytosol] + Cu2+ [cytosol] -> ADP [cytosol] + Phosphate [cytosol] + Cu2+ [extracellular space] + H+ [cytosol]. Copper-transporting ATPase (EC 3.6.3.-, 3.6.3.4, 3.A.3.-.-), encoded by MFL_RS01600 [Mfl305] and MFL_RS01850 [Mfl356].